AGORA2 Actinobacillus pleuropneumoniae serovar 11 str 56153: Fatty acid biosynthesis
Organism: Actinobacillus pleuropneumoniae serovar 11 str 56153
3 reactions and 1 gene.

1. 3-Hydroxy-OPC4-CoA :NAD+ Oxidoreductase
   3-Hydroxy-OPC4-CoA + NAD+ <-> 3-Oxo-OPC4-CoA + H+ + NADH  (cytosol)
   Genes: APPSER11_RS04655

2. 3-Hydroxy-OPC6-CoA:NAD+ Oxidoreductase
   3-Hydroxy-OPC6-CoA + NAD+ <-> 3-Oxo-OPC6-CoA + H+ + NADH  (cytosol)
   Genes: APPSER11_RS04655

3. 3-Hydroxy-OPC8-CoA:NAD+ Oxidoreductase
   3-Hydroxy-OPC8-CoA + NAD+ <-> 3-Oxo-OPC8-CoA + H+ + NADH  (cytosol)
   Genes: APPSER11_RS04655